# Metabolic pathways - Pseudomonas paraeruginosa PA7 (part 2 of 11)
KEGG pathway pap01100
Organism: Pseudomonas paraeruginosa PA7 (Prokaryotes > Bacteria > other Gammaproteobacteria > Pseudomonas)
The steps and any description are KEGG's general ones. This genome's genes are matched to them by orthology.

Tetrahydrofolate biosynthesis, GTP => THF (module M00126, complete in this genome)
(11) Dihydropteroate <=> Dihydrofolate. ATP + Dihydropteroate + L-Glutamate <=> ADP + Orthophosphate + Dihydrofolate (R02237, EC 6.3.2.12, 6.3.2.17). Catalysed by dihydrofolate synthase / folylpolyglutamate synthase: folC (PSPA7_2022).
(12) Dihydrofolate <=> Tetrahydrofolate. Tetrahydrofolate + NAD+ <=> Dihydrofolate + NADH + H+ (R00936, EC 1.5.1.3). Catalysed by dihydrofolate reductase: folA (PSPA7_0443); dihydromonapterin reductase / dihydrofolate reductase: PSPA7_1691. Alternatively: Tetrahydrofolate + NADP+ <=> Dihydrofolate + NADPH + H+ (R00939, EC 1.5.1.3). Catalysed by dihydrofolate reductase: folA; dihydromonapterin reductase / dihydrofolate reductase: PSPA7_1691.

De novo purine biosynthesis, PRPP + glutamine => IMP (module M00048, complete in this genome)
(1) 5-Phospho-alpha-D-ribose 1-diphosphate + L-Glutamine <=> 5-Phosphoribosylamine. 5-Phosphoribosylamine + Diphosphate + L-Glutamate <=> L-Glutamine + 5-Phospho-alpha-D-ribose 1-diphosphate + H2O (R01072, EC 2.4.2.14). Catalysed by amidophosphoribosyltransferase: purF (PSPA7_2025).
(2) 5-Phosphoribosylamine <=> 5'-Phosphoribosylglycinamide. ATP + 5-Phosphoribosylamine + Glycine <=> ADP + Orthophosphate + 5'-Phosphoribosylglycinamide (R04144, EC 6.3.4.13). Catalysed by phosphoribosylamine---glycine ligase: purD (PSPA7_5575).
(3) 5'-Phosphoribosylglycinamide <=> 5'-Phosphoribosyl-N-formylglycinamide. 10-Formyltetrahydrofolate + 5'-Phosphoribosylglycinamide <=> Tetrahydrofolate + 5'-Phosphoribosyl-N-formylglycinamide (R04325, EC 2.1.2.2). Catalysed by phosphoribosylglycinamide formyltransferase 1: purN (PSPA7_4565). Alternatively: Formate + ATP + 5'-Phosphoribosylglycinamide <=> ADP + Orthophosphate + 5'-Phosphoribosyl-N-formylglycinamide (R06974, EC 6.3.1.21). Catalysed by phosphoribosylglycinamide formyltransferase 2: purT (PSPA7_1367).
(4) 5'-Phosphoribosyl-N-formylglycinamide <=> 2-(Formamido)-N1-(5'-phosphoribosyl)acetamidine. ATP + 5'-Phosphoribosyl-N-formylglycinamide + L-Glutamine + H2O <=> ADP + Orthophosphate + 2-(Formamido)-N1-(5'-phosphoribosyl)acetamidine + L-Glutamate (R04463, EC 6.3.5.3). Catalysed by phosphoribosylformylglycinamidine synthase: purL (PSPA7_1354).
(5) 2-(Formamido)-N1-(5'-phosphoribosyl)acetamidine <=> Aminoimidazole ribotide. ATP + 2-(Formamido)-N1-(5'-phosphoribosyl)acetamidine <=> ADP + Orthophosphate + Aminoimidazole ribotide (R04208, EC 6.3.3.1). Catalysed by phosphoribosylformylglycinamidine cyclo-ligase: purM (PSPA7_4564).
(6) Aminoimidazole ribotide <=> 5-Carboxyamino-1-(5-phospho-D-ribosyl)imidazole. ATP + Aminoimidazole ribotide + HCO3- <=> ADP + Orthophosphate + 5-Carboxyamino-1-(5-phospho-D-ribosyl)imidazole (R07404, EC 6.3.4.18). Catalysed by 5-(carboxyamino)imidazole ribonucleotide synthase: purK (PSPA7_6213).
(7) 5-Carboxyamino-1-(5-phospho-D-ribosyl)imidazole <=> 1-(5-Phospho-D-ribosyl)-5-amino-4-imidazolecarboxylate (R07405, EC 5.4.99.18). Catalysed by 5-(carboxyamino)imidazole ribonucleotide mutase: purE (PSPA7_6214).
(8) 1-(5-Phospho-D-ribosyl)-5-amino-4-imidazolecarboxylate <=> 1-(5'-Phosphoribosyl)-5-amino-4-(N-succinocarboxamide)-imidazole. ATP + 1-(5-Phospho-D-ribosyl)-5-amino-4-imidazolecarboxylate + L-Aspartate <=> ADP + Orthophosphate + 1-(5'-Phosphoribosyl)-5-amino-4-(N-succinocarboxamide)-imidazole (R04591, EC 6.3.2.6). Catalysed by phosphoribosylaminoimidazole-succinocarboxamide synthase: purC (PSPA7_4384).
(9) 1-(5'-Phosphoribosyl)-5-amino-4-(N-succinocarboxamide)-imidazole <=> 1-(5'-Phosphoribosyl)-5-amino-4-imidazolecarboxamide. 1-(5'-Phosphoribosyl)-5-amino-4-(N-succinocarboxamide)-imidazole <=> Fumarate + 1-(5'-Phosphoribosyl)-5-amino-4-imidazolecarboxamide (R04559, EC 4.3.2.2). Catalysed by adenylosuccinate lyase: purB (PSPA7_2578).
(10) 1-(5'-Phosphoribosyl)-5-amino-4-imidazolecarboxamide <=> 1-(5'-Phosphoribosyl)-5-formamido-4-imidazolecarboxamide. 10-Formyltetrahydrofolate + 1-(5'-Phosphoribosyl)-5-amino-4-imidazolecarboxamide <=> Tetrahydrofolate + 1-(5'-Phosphoribosyl)-5-formamido-4-imidazolecarboxamide (R04560, EC 2.1.2.3). Catalysed by phosphoribosylaminoimidazolecarboxamide formyltransferase / IMP cyclohydrolase: purH (PSPA7_5574).
(11) 1-(5'-Phosphoribosyl)-5-formamido-4-imidazolecarboxamide <=> IMP. IMP + H2O <=> 1-(5'-Phosphoribosyl)-5-formamido-4-imidazolecarboxamide (R01127, EC 3.5.4.10). Catalysed by phosphoribosylaminoimidazolecarboxamide formyltransferase / IMP cyclohydrolase: purH.

Valine/isoleucine biosynthesis, pyruvate => valine / 2-oxobutanoate => isoleucine (module M00019, complete in this genome)
(1) Pyruvate <=> (S)-2-Acetolactate. (S)-2-Acetolactate + CO2 <=> 2 Pyruvate (R00226, EC 2.2.1.6). Catalysed by acetolactate synthase I/II/III large subunit: PSPA7_0913, PSPA7_3250, PSPA7_3922, ilvB (PSPA7_5410); acetolactate synthase I/III small subunit: ilvN (PSPA7_5409).
(2) (S)-2-Acetolactate <=> 3-Hydroxy-3-methyl-2-oxobutanoic acid (R05071, EC 1.1.1.86). Catalysed by ketol-acid reductoisomerase: ilvC (PSPA7_5408).
(3) 3-Hydroxy-3-methyl-2-oxobutanoic acid => (R)-2,3-Dihydroxy-3-methylbutanoate. (R)-2,3-Dihydroxy-3-methylbutanoate + NADP+ <=> 3-Hydroxy-3-methyl-2-oxobutanoic acid + NADPH + H+ (R04440, EC 1.1.1.86). Catalysed by ketol-acid reductoisomerase: ilvC.
Alternative to steps 2-3: (S)-2-Acetolactate => (R)-2,3-Dihydroxy-3-methylbutanoate. (R)-2,3-Dihydroxy-3-methylbutanoate + NADP+ <=> (S)-2-Acetolactate + NADPH + H+ (R04439, EC 1.1.1.86). Catalysed by ketol-acid reductoisomerase: ilvC.
(4) (R)-2,3-Dihydroxy-3-methylbutanoate <=> 3-Methyl-2-oxobutanoic acid. (R)-2,3-Dihydroxy-3-methylbutanoate <=> 3-Methyl-2-oxobutanoic acid + H2O (R04441, EC 4.2.1.9). Catalysed by dihydroxy-acid dehydratase: ilvD (PSPA7_0446).
(5) 3-Methyl-2-oxobutanoic acid <=> L-Valine. L-Valine + 2-Oxoglutarate <=> 3-Methyl-2-oxobutanoic acid + L-Glutamate (R01214, EC 2.6.1.42). Catalysed by branched-chain amino acid aminotransferase: ilvE (PSPA7_5748).
(6) New starting compound: 2-Oxobutanoate <=> (S)-2-Aceto-2-hydroxybutanoate. Pyruvate + 2-Oxobutanoate <=> (S)-2-Aceto-2-hydroxybutanoate + CO2 (R08648, EC 2.2.1.6). Catalysed by acetolactate synthase I/II/III large subunit: PSPA7_0913, PSPA7_3250, PSPA7_3922, ilvB; acetolactate synthase I/III small subunit: ilvN.
(7) (S)-2-Aceto-2-hydroxybutanoate <=> (R)-3-Hydroxy-3-methyl-2-oxopentanoate (R05069, EC 1.1.1.86). Catalysed by ketol-acid reductoisomerase: ilvC.
(8) (R)-3-Hydroxy-3-methyl-2-oxopentanoate => (R)-2,3-Dihydroxy-3-methylpentanoate. (R)-2,3-Dihydroxy-3-methylpentanoate + NADP+ <=> (R)-3-Hydroxy-3-methyl-2-oxopentanoate + NADPH + H+ (R05068, EC 1.1.1.86). Catalysed by ketol-acid reductoisomerase: ilvC.
(9) (R)-2,3-Dihydroxy-3-methylpentanoate <=> (S)-3-Methyl-2-oxopentanoic acid. (R)-2,3-Dihydroxy-3-methylpentanoate <=> (S)-3-Methyl-2-oxopentanoic acid + H2O (R05070, EC 4.2.1.9). Catalysed by dihydroxy-acid dehydratase: ilvD.
(10) (S)-3-Methyl-2-oxopentanoic acid <=> L-Isoleucine. L-Isoleucine + 2-Oxoglutarate <=> (S)-3-Methyl-2-oxopentanoic acid + L-Glutamate (R02199, EC 2.6.1.42). Catalysed by branched-chain amino acid aminotransferase: ilvE.

Heme biosynthesis, plants and bacteria, glutamate => heme (module M00121, complete in this genome)
(1) L-Glutamate <=> L-Glutamyl-tRNA(Glu). tRNA(Glu) + L-Glutamate + ATP <=> L-Glutamyl-tRNA(Glu) + Diphosphate + AMP (R05578, EC 6.1.1.17). Catalysed by glutamyl-tRNA synthetase: gltX (PSPA7_1994).
(2) L-Glutamyl-tRNA(Glu) <=> (S)-4-Amino-5-oxopentanoate. L-Glutamyl-tRNA(Glu) + NADPH + H+ <=> (S)-4-Amino-5-oxopentanoate + tRNA(Glu) + NADP+ (R04109, EC 1.2.1.70). Catalysed by glutamyl-tRNA reductase: hemA (PSPA7_5315).
(3) (S)-4-Amino-5-oxopentanoate <=> 5-Aminolevulinate. 5-Aminolevulinate <=> (S)-4-Amino-5-oxopentanoate (R02272, EC 5.4.3.8). Catalysed by glutamate-1-semialdehyde 2,1-aminomutase: PSPA7_1011, hemL (PSPA7_1131), PSPA7_6324.
(4) 5-Aminolevulinate <=> Porphobilinogen. 2 5-Aminolevulinate <=> Porphobilinogen + 2 H2O (R00036, EC 4.2.1.24). Catalysed by porphobilinogen synthase: hemB (PSPA7_5987).
(5) Porphobilinogen <=> Hydroxymethylbilane. 4 Porphobilinogen + H2O <=> Hydroxymethylbilane + 4 Ammonia (R00084, EC 2.5.1.61). Catalysed by hydroxymethylbilane synthase: hemC (PSPA7_6006).
(6) Hydroxymethylbilane <=> Uroporphyrinogen III. Hydroxymethylbilane <=> Uroporphyrinogen III + H2O (R03165, EC 4.2.1.75). Catalysed by uroporphyrinogen-III synthase: hemD (PSPA7_6005).
(7) Uroporphyrinogen III <=> Coproporphyrinogen III. Uroporphyrinogen III <=> Coproporphyrinogen III + 4 CO2 (R03197, EC 4.1.1.37). Catalysed by uroporphyrinogen decarboxylase: hemE (PSPA7_5771).
(8) Coproporphyrinogen III <=> Protoporphyrinogen IX. Coproporphyrinogen III + Oxygen <=> Protoporphyrinogen IX + 2 CO2 + 2 H2O (R03220, EC 1.3.3.3). Catalysed by coproporphyrinogen III oxidase: hemF (PSPA7_0025). Alternatively: Coproporphyrinogen III + 2 S-Adenosyl-L-methionine <=> Protoporphyrinogen IX + 2 CO2 + 2 L-Methionine + 2 5'-Deoxyadenosine (R06895, EC 1.3.98.3). Catalysed by oxygen-independent coproporphyrinogen III oxidase: hemN (PSPA7_3786).
(9) Protoporphyrinogen IX <=> Protoporphyrin. Protoporphyrinogen IX + 3 Acceptor <=> Protoporphyrin + 3 Reduced acceptor (R12605, EC 1.3.99.-). Catalysed by protoporphyrinogen IX oxidase: PSPA7_0802.
(10) Protoporphyrin <=> Heme. Protoporphyrin + Fe2+ <=> Heme + 2 H+ (R00310, EC 4.98.1.1). Catalysed by protoporphyrin/coproporphyrin ferrochelatase: hemH (PSPA7_5304).

Histidine biosynthesis, PRPP => histidine (module M00026, complete in this genome)
(1) 5-Phospho-alpha-D-ribose 1-diphosphate <=> 1-(5-Phospho-D-ribosyl)-ATP. 1-(5-Phospho-D-ribosyl)-ATP + Diphosphate <=> ATP + 5-Phospho-alpha-D-ribose 1-diphosphate (R01071, EC 2.4.2.17). Catalysed by ATP phosphoribosyltransferase: hisG (PSPA7_5021); ATP phosphoribosyltransferase regulatory subunit: PSPA7_5668.
(2) 1-(5-Phospho-D-ribosyl)-ATP <=> Phosphoribosyl-AMP. 1-(5-Phospho-D-ribosyl)-ATP + H2O <=> Phosphoribosyl-AMP + Diphosphate (R04035, EC 3.6.1.31). Catalysed by phosphoribosyl-ATP pyrophosphohydrolase: hisE (PSPA7_5806).
(3) Phosphoribosyl-AMP <=> 5-(5-Phospho-D-ribosylaminoformimino)-1-(5-phosphoribosyl)-imidazole-4-carboxamide. Phosphoribosyl-AMP + H2O <=> 5-(5-Phospho-D-ribosylaminoformimino)-1-(5-phosphoribosyl)-imidazole-4-carboxamide (R04037, EC 3.5.4.19). Catalysed by phosphoribosyl-AMP cyclohydrolase: hisI (PSPA7_5805).
(4) 5-(5-Phospho-D-ribosylaminoformimino)-1-(5-phosphoribosyl)-imidazole-4-carboxamide <=> N-(5'-Phospho-D-1'-ribulosylformimino)-5-amino-1-(5''-phospho-D-ribosyl)-4-imidazolecarboxamide (R04640, EC 5.3.1.16). Catalysed by phosphoribosylformimino-5-aminoimidazole carboxamide ribotide isomerase: hisA (PSPA7_5876).
(5) N-(5'-Phospho-D-1'-ribulosylformimino)-5-amino-1-(5''-phospho-D-ribosyl)-4-imidazolecarboxamide <=> D-erythro-1-(Imidazol-4-yl)glycerol 3-phosphate. N-(5'-Phospho-D-1'-ribulosylformimino)-5-amino-1-(5''-phospho-D-ribosyl)-4-imidazolecarboxamide + L-Glutamine <=> D-erythro-1-(Imidazol-4-yl)glycerol 3-phosphate + 1-(5'-Phosphoribosyl)-5-amino-4-imidazolecarboxamide + L-Glutamate (R04558, EC 4.3.2.10). Catalysed by imidazole glycerol-phosphate synthase subunit HisF: PSPA7_1979, hisF1 (PSPA7_5875); imidazole glycerol-phosphate synthase subunit HisH: hisH (PSPA7_5878).
(6) D-erythro-1-(Imidazol-4-yl)glycerol 3-phosphate <=> 3-(Imidazol-4-yl)-2-oxopropyl phosphate. D-erythro-1-(Imidazol-4-yl)glycerol 3-phosphate <=> 3-(Imidazol-4-yl)-2-oxopropyl phosphate + H2O (R03457, EC 4.2.1.19). Catalysed by imidazoleglycerol-phosphate dehydratase: hisB (PSPA7_5879).
(7) 3-(Imidazol-4-yl)-2-oxopropyl phosphate <=> L-Histidinol phosphate. L-Histidinol phosphate + 2-Oxoglutarate <=> 3-(Imidazol-4-yl)-2-oxopropyl phosphate + L-Glutamate (R03243, EC 2.6.1.9). Catalysed by histidinol-phosphate aminotransferase: hisC2 (PSPA7_1964), PSPA7_2705, hisC1 (PSPA7_5019).
(8) L-Histidinol phosphate <=> L-Histidinol. L-Histidinol phosphate + H2O <=> L-Histidinol + Orthophosphate (R03013, EC 3.1.3.15). Catalysed by histidinol-phosphatase: PSPA7_0428, PSPA7_4234.
(9) L-Histidinol <=> L-Histidinal. L-Histidinol + NAD+ <=> L-Histidinal + NADH + H+ (R03012, EC 1.1.1.23). Catalysed by histidinol dehydrogenase: hisD (PSPA7_5020).
(10) L-Histidinal <=> L-Histidine. L-Histidinal + H2O + NAD+ <=> L-Histidine + NADH + H+ (R01163, EC 1.1.1.23). Catalysed by histidinol dehydrogenase: hisD.

Lysine biosynthesis, succinyl-DAP pathway, aspartate => lysine (module M00016, complete in this genome)
(1) L-Aspartate <=> 4-Phospho-L-aspartate. ATP + L-Aspartate <=> ADP + 4-Phospho-L-aspartate (R00480, EC 2.7.2.4). Catalysed by aspartate kinase: PSPA7_4611.
(2) 4-Phospho-L-aspartate <=> L-Aspartate 4-semialdehyde. L-Aspartate 4-semialdehyde + Orthophosphate + NADP+ <=> 4-Phospho-L-aspartate + NADPH + H+ (R02291, EC 1.2.1.11). Catalysed by aspartate-semialdehyde dehydrogenase: asd (PSPA7_2016).
(3) L-Aspartate 4-semialdehyde <=> (2S,4S)-4-Hydroxy-2,3,4,5-tetrahydrodipicolinate. L-Aspartate 4-semialdehyde + Pyruvate <=> (2S,4S)-4-Hydroxy-2,3,4,5-tetrahydrodipicolinate + H2O (R10147, EC 4.3.3.7). Catalysed by 4-hydroxy-tetrahydrodipicolinate synthase: PSPA7_0309, dapA (PSPA7_4387).
(4) (2S,4S)-4-Hydroxy-2,3,4,5-tetrahydrodipicolinate <=> 2,3,4,5-Tetrahydrodipicolinate. 2,3,4,5-Tetrahydrodipicolinate + NAD+ + H2O <=> (2S,4S)-4-Hydroxy-2,3,4,5-tetrahydrodipicolinate + NADH + H+ (R04198, EC 1.17.1.8). Catalysed by 4-hydroxy-tetrahydrodipicolinate reductase: dapB (PSPA7_5479). Alternatively: 2,3,4,5-Tetrahydrodipicolinate + NADP+ + H2O <=> (2S,4S)-4-Hydroxy-2,3,4,5-tetrahydrodipicolinate + NADPH + H+ (R04199, EC 1.17.1.8). Catalysed by 4-hydroxy-tetrahydrodipicolinate reductase: dapB.
(5) 2,3,4,5-Tetrahydrodipicolinate <=> N-Succinyl-2-L-amino-6-oxoheptanedioate. Succinyl-CoA + 2,3,4,5-Tetrahydrodipicolinate + H2O <=> CoA + N-Succinyl-2-L-amino-6-oxoheptanedioate (R04365, EC 2.3.1.117). Catalysed by 2,3,4,5-tetrahydropyridine-2,6-dicarboxylate N-succinyltransferase: dapD (PSPA7_1473).
(6) N-Succinyl-2-L-amino-6-oxoheptanedioate <=> N-Succinyl-LL-2,6-diaminoheptanedioate. N-Succinyl-LL-2,6-diaminoheptanedioate + 2-Oxoglutarate <=> N-Succinyl-2-L-amino-6-oxoheptanedioate + L-Glutamate (R04475, EC 2.6.1.17). Catalysed by acetylornithine/N-succinyldiaminopimelate aminotransferase: PSPA7_0632; N-succinyldiaminopimelate aminotransferase: PSPA7_1480.
(7) N-Succinyl-LL-2,6-diaminoheptanedioate <=> LL-2,6-Diaminoheptanedioate. N-Succinyl-LL-2,6-diaminoheptanedioate + H2O <=> Succinate + LL-2,6-Diaminoheptanedioate (R02734, EC 3.5.1.18). Catalysed by succinyl-diaminopimelate desuccinylase: dapE (PSPA7_4217).
(8) LL-2,6-Diaminoheptanedioate <=> meso-2,6-Diaminoheptanedioate (R02735, EC 5.1.1.7). Catalysed by diaminopimelate epimerase: dapF (PSPA7_6021).
(9) meso-2,6-Diaminoheptanedioate <=> L-Lysine. meso-2,6-Diaminoheptanedioate <=> L-Lysine + CO2 (R00451, EC 4.1.1.20). Catalysed by diaminopimelate decarboxylase: lysA (PSPA7_6020).

Cobalamin biosynthesis, cobyrinate a,c-diamide => cobalamin (module M00122, complete in this genome)
(1) Cob(II)yrinate a,c diamide <=> Adenosyl cobyrinate a,c diamide. 2 ATP + 2 Cob(II)yrinate a,c diamide + [Reduced NADPH---hemoprotein reductase] <=> 2 Triphosphate + 2 Adenosyl cobyrinate a,c diamide + [Oxidized NADPH---hemoprotein reductase] (R12184, EC 2.5.1.17). Catalysed by cob(I)alamin adenosyltransferase: PSPA7_4970; cob(I)alamin adenosyltransferase: cobO (PSPA7_4118).
(2) Adenosyl cobyrinate a,c diamide <=> Adenosyl cobyrinate hexaamide. Adenosyl cobyrinate a,c diamide + 4 L-Glutamine + 4 ATP + 4 H2O <=> Adenosyl cobyrinate hexaamide + 4 L-Glutamate + 4 Orthophosphate + 4 ADP (R05225, EC 6.3.5.10). Catalysed by adenosylcobyric acid synthase: cobQ (PSPA7_4113).
(3) Adenosyl cobyrinate hexaamide <=> Adenosyl cobinamide. ATP + Adenosyl cobyrinate hexaamide + (R)-1-Aminopropan-2-ol <=> ADP + Orthophosphate + Adenosyl cobinamide (R07302, EC 6.3.1.10). Catalysed by cobalamin biosynthesis protein CobC: PSPA7_4114; adenosylcobinamide-phosphate synthase: PSPA7_4115.
(4) Adenosyl cobinamide <=> Adenosyl cobinamide phosphate. Adenosyl cobinamide + ATP <=> Adenosyl cobinamide phosphate + ADP (R05221, EC 2.7.1.156). Catalysed by adenosylcobinamide kinase / adenosylcobinamide-phosphate guanylyltransferase: cobP (PSPA7_4112). Alternatively: Adenosyl cobinamide + GTP <=> Adenosyl cobinamide phosphate + GDP (R06558, EC 2.7.1.156). Catalysed by adenosylcobinamide kinase / adenosylcobinamide-phosphate guanylyltransferase: cobP.
Alternative to steps 3-4: Adenosyl cobyrinate hexaamide <=> Adenosyl cobinamide phosphate. Adenosyl cobyrinate hexaamide + D-1-Aminopropan-2-ol O-phosphate + ATP <=> Adenosyl cobinamide phosphate + ADP + Orthophosphate (R06529, EC 6.3.1.10). Catalysed by cobalamin biosynthesis protein CobC: PSPA7_4114; adenosylcobinamide-phosphate synthase: PSPA7_4115.
(5) Adenosyl cobinamide phosphate <=> Adenosine-GDP-cobinamide. Adenosyl cobinamide phosphate + GTP <=> Adenosine-GDP-cobinamide + Diphosphate (R05222, EC 2.7.7.62). Catalysed by adenosylcobinamide kinase / adenosylcobinamide-phosphate guanylyltransferase: cobP.
(6) New starting compound: Dimethylbenzimidazole <=> N1-(5-Phospho-alpha-D-ribosyl)-5,6-dimethylbenzimidazole. Nicotinate D-ribonucleotide + Dimethylbenzimidazole <=> Nicotinate + N1-(5-Phospho-alpha-D-ribosyl)-5,6-dimethylbenzimidazole + H+ (R04148, EC 2.4.2.21). Catalysed by nicotinate-nucleotide--dimethylbenzimidazole phosphoribosyltransferase: cobT (PSPA7_4111).
(7) N1-(5-Phospho-alpha-D-ribosyl)-5,6-dimethylbenzimidazole <=> alpha-Ribazole. N1-(5-Phospho-alpha-D-ribosyl)-5,6-dimethylbenzimidazole + H2O <=> alpha-Ribazole + Orthophosphate (R04594, EC 3.1.3.73). Catalysed by alpha-ribazole phosphatase: PSPA7_4110.
(8) Adenosine-GDP-cobinamide + alpha-Ribazole <=> Cobamide coenzyme. Cobamide coenzyme + GMP <=> Adenosine-GDP-cobinamide + alpha-Ribazole (R05223, EC 2.7.8.26). Catalysed by adenosylcobinamide-GDP ribazoletransferase: cobS (PSPA7_4108).

Pimeloyl-ACP biosynthesis, BioC-BioH pathway, malonyl-ACP => pimeloyl-ACP (module M00572, complete in this genome)
(1) Malonyl-[acyl-carrier protein] <=> Malonyl-[acp] methyl ester. S-Adenosyl-L-methionine + Malonyl-[acyl-carrier protein] <=> S-Adenosyl-L-homocysteine + Malonyl-[acp] methyl ester (R09543, EC 2.1.1.197). Catalysed by malonyl-CoA O-methyltransferase: PSPA7_0603.
(2) Malonyl-[acp] methyl ester <=> 3-Ketoglutaryl-[acp] methyl ester. Malonyl-[acp] methyl ester + Malonyl-[acyl-carrier protein] <=> 3-Ketoglutaryl-[acp] methyl ester + CO2 + Acyl-carrier protein (R10115, EC 2.3.1.179, 2.3.1.41). Catalysed by 3-oxoacyl-[acyl-carrier-protein] synthase I: PSPA7_0172, fabB; 3-oxoacyl-[acyl-carrier-protein] synthase II: fabF.
(3) 3-Ketoglutaryl-[acp] methyl ester <=> 3-Hydroxyglutaryl-[acp] methyl ester. 3-Ketoglutaryl-[acp] methyl ester + NADPH + H+ <=> 3-Hydroxyglutaryl-[acp] methyl ester + NADP+ (R10116, EC 1.1.1.100). Catalysed by 3-oxoacyl-[acyl-carrier protein] reductase: PSPA7_0262, PSPA7_1010, fabG, PSPA7_3856, PSPA7_4960, PSPA7_5508, PSPA7_6325.
(4) 3-Hydroxyglutaryl-[acp] methyl ester <=> Enoylglutaryl-[acp] methyl ester. 3-Hydroxyglutaryl-[acp] methyl ester <=> Enoylglutaryl-[acp] methyl ester + H2O (R10117, EC 4.2.1.59). Catalysed by 3-hydroxyacyl-[acyl-carrier-protein] dehydratase: fabZ.
(5) Enoylglutaryl-[acp] methyl ester <=> Glutaryl-[acp] methyl ester. Enoylglutaryl-[acp] methyl ester + NADPH + H+ <=> Glutaryl-[acp] methyl ester + NADP+ (R10118, EC 1.3.1.10). Catalysed by enoyl-[acyl-carrier protein] reductase I: PSPA7_3490.
(6) Glutaryl-[acp] methyl ester <=> 3-Ketopimeloyl-[acp] methyl ester. Glutaryl-[acp] methyl ester + Malonyl-[acyl-carrier protein] <=> 3-Ketopimeloyl-[acp] methyl ester + CO2 + Acyl-carrier protein (R10119, EC 2.3.1.179, 2.3.1.41). Catalysed by 3-oxoacyl-[acyl-carrier-protein] synthase I: PSPA7_0172, fabB; 3-oxoacyl-[acyl-carrier-protein] synthase II: fabF.
(7) 3-Ketopimeloyl-[acp] methyl ester <=> 3-Hydroxypimeloyl-[acp] methyl ester. 3-Ketopimeloyl-[acp] methyl ester + NADPH + H+ <=> 3-Hydroxypimeloyl-[acp] methyl ester + NADP+ (R10120, EC 1.1.1.100). Catalysed by 3-oxoacyl-[acyl-carrier protein] reductase: PSPA7_0262, PSPA7_1010, fabG, PSPA7_3856, PSPA7_4960, PSPA7_5508, PSPA7_6325.
(8) 3-Hydroxypimeloyl-[acp] methyl ester <=> Enoylpimeloyl-[acp] methyl ester. 3-Hydroxypimeloyl-[acp] methyl ester <=> Enoylpimeloyl-[acp] methyl ester + H2O (R10121, EC 4.2.1.59). Catalysed by 3-hydroxyacyl-[acyl-carrier-protein] dehydratase: fabZ.
(9) Enoylpimeloyl-[acp] methyl ester <=> Pimeloyl-[acyl-carrier protein] methyl ester. Enoylpimeloyl-[acp] methyl ester + NADPH + H+ <=> Pimeloyl-[acyl-carrier protein] methyl ester + NADP+ (R10122, EC 1.3.1.10). Catalysed by enoyl-[acyl-carrier protein] reductase I: PSPA7_3490.
(10) Pimeloyl-[acyl-carrier protein] methyl ester <=> Pimeloyl-[acyl-carrier protein]. Pimeloyl-[acyl-carrier protein] methyl ester + H2O <=> Pimeloyl-[acyl-carrier protein] + Methanol (R09725, EC 3.1.1.85). Catalysed by pimeloyl-[acyl-carrier protein] methyl ester esterase: PSPA7_0602.

Riboflavin biosynthesis, plants and bacteria, GTP => riboflavin/FMN/FAD (module M00125, complete in this genome)
(1) GTP <=> 2,5-Diamino-6-(5-phospho-D-ribosylamino)pyrimidin-4(3H)-one. GTP + 4 H2O <=> Formate + 2,5-Diamino-6-(5-phospho-D-ribosylamino)pyrimidin-4(3H)-one + 2 Orthophosphate (R00425, EC 3.5.4.25). Catalysed by GTP cyclohydrolase II: ribA (PSPA7_1054); 3,4-dihydroxy 2-butanone 4-phosphate synthase / GTP cyclohydrolase II: ribB (PSPA7_1047).
(2) 2,5-Diamino-6-(5-phospho-D-ribosylamino)pyrimidin-4(3H)-one <=> 5-Amino-6-(5'-phosphoribosylamino)uracil. 2,5-Diamino-6-(5-phospho-D-ribosylamino)pyrimidin-4(3H)-one + H2O <=> 5-Amino-6-(5'-phosphoribosylamino)uracil + Ammonia (R03459, EC 3.5.4.26). Catalysed by diaminohydroxyphosphoribosylaminopyrimidine deaminase / 5-amino-6-(5-phosphoribosylamino)uracil reductase: ribD (PSPA7_1045).
(3) 5-Amino-6-(5'-phosphoribosylamino)uracil <=> 5-Amino-6-(5'-phospho-D-ribitylamino)uracil. 5-Amino-6-(5'-phospho-D-ribitylamino)uracil + NADP+ <=> 5-Amino-6-(5'-phosphoribosylamino)uracil + NADPH + H+ (R03458, EC 1.1.1.193). Catalysed by diaminohydroxyphosphoribosylaminopyrimidine deaminase / 5-amino-6-(5-phosphoribosylamino)uracil reductase: ribD.
(4) 5-Amino-6-(5'-phospho-D-ribitylamino)uracil <=> 5-Amino-6-(1-D-ribitylamino)uracil. 5-Amino-6-(5'-phospho-D-ribitylamino)uracil + H2O <=> 5-Amino-6-(1-D-ribitylamino)uracil + Orthophosphate (R07280, EC 3.1.3.104). Catalysed by FMN hydrolase / 5-amino-6-(5-phospho-D-ribitylamino)uracil phosphatase: PSPA7_6024.
(5) New starting compound: D-Ribulose 5-phosphate <=> L-3,4-Dihydroxybutan-2-one 4-phosphate. D-Ribulose 5-phosphate <=> L-3,4-Dihydroxybutan-2-one 4-phosphate + Formate (R07281, EC 4.1.99.12). Catalysed by 3,4-dihydroxy 2-butanone 4-phosphate synthase / GTP cyclohydrolase II: ribB.
(6) 5-Amino-6-(1-D-ribitylamino)uracil + L-3,4-Dihydroxybutan-2-one 4-phosphate <=> 6,7-Dimethyl-8-(D-ribityl)lumazine. 5-Amino-6-(1-D-ribitylamino)uracil + L-3,4-Dihydroxybutan-2-one 4-phosphate <=> 6,7-Dimethyl-8-(D-ribityl)lumazine + 2 H2O + Orthophosphate (R04457, EC 2.5.1.78). Catalysed by 6,7-dimethyl-8-ribityllumazine synthase: ribH (PSPA7_1048).
(7) 6,7-Dimethyl-8-(D-ribityl)lumazine <=> Riboflavin. 2 6,7-Dimethyl-8-(D-ribityl)lumazine <=> Riboflavin + 5-Amino-6-(1-D-ribitylamino)uracil (R00066, EC 2.5.1.9). Catalysed by riboflavin synthase: ribE (PSPA7_1046).
(8) Riboflavin <=> FMN. ATP + Riboflavin <=> ADP + FMN (R00549, EC 2.7.1.26). Catalysed by riboflavin kinase / FMN adenylyltransferase: ribF (PSPA7_5201).
(9) FMN <=> FAD. ATP + FMN <=> Diphosphate + FAD (R00161, EC 2.7.7.2). Catalysed by riboflavin kinase / FMN adenylyltransferase: ribF.

Methionine salvage pathway (module M00034, complete in this genome)
(1) L-Methionine <=> S-Adenosyl-L-methionine. Orthophosphate + Diphosphate + S-Adenosyl-L-methionine <=> ATP + L-Methionine + H2O (R00177, EC 2.5.1.6). Catalysed by S-adenosylmethionine synthetase: metK (PSPA7_0649).
(2) S-Adenosyl-L-methionine <=> S-Adenosylmethioninamine. S-Adenosyl-L-methionine + H+ <=> S-Adenosylmethioninamine + CO2 (R00178, EC 4.1.1.50). Catalysed by S-adenosylmethionine decarboxylase: speD (PSPA7_0795), PSPA7_5494.
(3) S-Adenosylmethioninamine <=> 5'-Methylthioadenosine. S-Adenosylmethioninamine + Putrescine <=> 5'-Methylthioadenosine + Spermidine (R01920, EC 2.5.1.16). Catalysed by spermidine synthase: speE (PSPA7_3584), PSPA7_5495.
(4) 5'-Methylthioadenosine <=> 5-Methylthio-D-ribose. Reaction R01401. No gene is listed for this step.
(5) 5-Methylthio-D-ribose <=> S-Methyl-5-thio-D-ribose 1-phosphate. Reaction R04143. No gene is listed for this step.
Alternative to steps 4-5: 5'-Methylthioadenosine <=> S-Methyl-5-thio-D-ribose 1-phosphate. 5'-Methylthioadenosine + Orthophosphate <=> Adenine + S-Methyl-5-thio-D-ribose 1-phosphate (R01402, EC 2.4.2.28). Catalysed by purine-nucleoside/S-methyl-5'-thioadenosine phosphorylase / adenosine deaminase: PSPA7_3857, PSPA7_5182.
(6) S-Methyl-5-thio-D-ribose 1-phosphate <=> S-Methyl-5-thio-D-ribulose 1-phosphate (R04420, EC 5.3.1.23). Catalysed by methylthioribose-1-phosphate isomerase: mtnA (PSPA7_1960).
(7) S-Methyl-5-thio-D-ribulose 1-phosphate <=> 2,3-Diketo-5-methylthiopentyl-1-phosphate. S-Methyl-5-thio-D-ribulose 1-phosphate <=> 2,3-Diketo-5-methylthiopentyl-1-phosphate + H2O (R07392, EC 4.2.1.109). Catalysed by methylthioribulose-1-phosphate dehydratase: mtnB (PSPA7_3589).
(8) 2,3-Diketo-5-methylthiopentyl-1-phosphate <=> 2-Hydroxy-3-keto-5-methylthiopentenyl-1-phosphate. Reaction R07393. No gene is listed for this step.
(9) 2-Hydroxy-3-keto-5-methylthiopentenyl-1-phosphate <=> 1,2-Dihydroxy-5-(methylthio)pent-1-en-3-one. Reaction R07394. No gene is listed for this step.
Alternative to steps 8-9: 2,3-Diketo-5-methylthiopentyl-1-phosphate <=> 1,2-Dihydroxy-5-(methylthio)pent-1-en-3-one. 2,3-Diketo-5-methylthiopentyl-1-phosphate + H2O <=> 1,2-Dihydroxy-5-(methylthio)pent-1-en-3-one + Orthophosphate (R07395, EC 3.1.3.77). Catalysed by enolase-phosphatase E1: mtnC (PSPA7_3587).
(10) 1,2-Dihydroxy-5-(methylthio)pent-1-en-3-one <=> 4-Methylthio-2-oxobutanoic acid. 1,2-Dihydroxy-5-(methylthio)pent-1-en-3-one + Oxygen <=> 4-Methylthio-2-oxobutanoic acid + Formate (R07364, EC 1.13.11.54). Catalysed by 1,2-dihydroxy-3-keto-5-methylthiopentene dioxygenase: PSPA7_3588.
(11) 4-Methylthio-2-oxobutanoic acid <=> L-Methionine. 4-Methylthio-2-oxobutanoic acid + L-Glutamate <=> L-Methionine + 2-Oxoglutarate (R07396, EC 2.6.1.57). Catalysed by aromatic-amino-acid transaminase: PSPA7_1989.

Leucine degradation, leucine => acetoacetate + acetyl-CoA (module M00036, complete in this genome)
(1) L-Leucine <=> 4-Methyl-2-oxopentanoate. L-Leucine + 2-Oxoglutarate <=> 4-Methyl-2-oxopentanoate + L-Glutamate (R01090, EC 2.6.1.42). Catalysed by branched-chain amino acid aminotransferase: ilvE.
(2) 4-Methyl-2-oxopentanoate + Enzyme N6-(lipoyl)lysine => [Dihydrolipoyllysine-residue (2-methylpropanoyl)transferase] S-(3-methylbutanoyl)dihydrolipoyllysine. 4-Methyl-2-oxopentanoate + Thiamin diphosphate <=> 3-Methyl-1-hydroxybutyl-ThPP + CO2 (R07601, EC 1.2.4.4). Catalysed by 2-oxoisovalerate dehydrogenase E1 component subunit alpha: pdhA (PSPA7_1709), bkdA1 (PSPA7_2994); 2-oxoisovalerate dehydrogenase E1 component subunit beta: PSPA7_1710, bkdA2 (PSPA7_2993). Then: 3-Methyl-1-hydroxybutyl-ThPP + Enzyme N6-(lipoyl)lysine <=> [Dihydrolipoyllysine-residue (2-methylpropanoyl)transferase] S-(3-methylbutanoyl)dihydrolipoyllysine + Thiamin diphosphate (R07602, EC 1.2.4.4). Catalysed by 2-oxoisovalerate dehydrogenase E1 component subunit alpha: pdhA, bkdA1; 2-oxoisovalerate dehydrogenase E1 component subunit beta: PSPA7_1710, bkdA2.
